AGORA2 Escherichia coli P0302308 14: Transport, periplasmatic (part 6 of 6)
Organism: Escherichia coli P0302308 14
1138 reactions.

reaction | equation | compartment | EC | gene rule | PMID
SB_Ytex: Sb_Y (Intermediate Of M4) diffusion extracellular to periplasm | Sb_Y (Intermediate Of M4) [extracellular space] <=> Sb_Y (Intermediate Of M4) [periplasm] | several | - | - | -
SCH_488128tex: SCH 488128 diffusion extracellular to periplasm | SCH 488128 [extracellular space] <=> SCH 488128 [periplasm] | several | - | - | -
SCH_488128t2pp: Glucuronate transport in via proton symport SCH 488128, periplasmatic | H+ [periplasm] + SCH 488128 [periplasm] => H+ [cytosol] + SCH 488128 [cytosol] | several | - | - | -
SCH_57871_GLCtex: SCH 57871 Glucuronide diffusion extracellular to periplasm | SCH 57871 Glucuronide [extracellular space] <=> SCH 57871 Glucuronide [periplasm] | several | - | - | -
SCH_57871_GLCt2pp: Glucuronate transport in via proton symport SCH 57871 Glucuronide, periplasmatic | H+ [periplasm] + SCH 57871 Glucuronide [periplasm] => H+ [cytosol] + SCH 57871 Glucuronide [cytosol] | several | - | - | -
SCH_57871tepp: beta-glucuronidase reaction product export SCH 57871, periplasmatic | SCH 57871 [cytosol] => SCH 57871 [periplasm] | several | - | - | -
SCH_57871tex: SCH 57871 diffusion extracellular to periplasm | SCH 57871 [extracellular space] <=> SCH 57871 [periplasm] | several | - | - | -
SELNItex: selenite diffusion extracellular to periplasm | selenite [extracellular space] <=> selenite [periplasm] | several | - | - | -
SELtex: selenate diffusion extracellular to periplasm | selenate [extracellular space] <=> selenate [periplasm] | several | - | - | -
SER_Dtex: D-serine diffusion extracellular to periplasm | D-serine [extracellular space] <=> D-serine [periplasm] | several | - | - | -
DSERt2rpp: d_Serine transport via proton symport, periplasmatic | H+ [periplasm] + D-serine [periplasm] <=> H+ [cytosol] + D-serine [cytosol] | several | - | - | -
SER_Ltex: L-serine diffusion extracellular to periplasm | L-serine [extracellular space] <=> L-serine [periplasm] | several | - | - | -
r2471pp: Major Facilitator (Mfs) Tcdb:2.A.18.8.1, periplasmatic | H+ [periplasm] + L-serine [periplasm] => H+ [cytosol] + L-serine [cytosol] | several | - | - | -
r2526pp: Major Facilitator (Mfs) Tcdb:2.A.1.44.1, periplasmatic | L-serine [periplasm] <=> L-serine [cytosol] | several | - | - | -
SFND_1689_GLCtex: Nw 1689 Acyl Glucuronide diffusion extracellular to periplasm | Nw 1689 Acyl Glucuronide [extracellular space] <=> Nw 1689 Acyl Glucuronide [periplasm] | several | - | - | -
SFND_1689_GLCt2pp: Glucuronate transport in via proton symport Nw 1689 Acyl Glucuronide, periplasmatic | H+ [periplasm] + Nw 1689 Acyl Glucuronide [periplasm] => H+ [cytosol] + Nw 1689 Acyl Glucuronide [cytosol] | several | - | - | -
SFND_1689tepp: beta-glucuronidase reaction product export Nw 1689 (N-Dealkylated Safinamide), periplasmatic | Nw 1689 (N-Dealkylated Safinamide) [cytosol] => Nw 1689 (N-Dealkylated Safinamide) [periplasm] | several | - | - | -
SFND_1689tex: Nw 1689 (N-Dealkylated Safinamide) diffusion extracellular to periplasm | Nw 1689 (N-Dealkylated Safinamide) [extracellular space] <=> Nw 1689 (N-Dealkylated Safinamide) [periplasm] | several | - | - | -
SFTZ_GLCtex: Sulfathiazole Glucuronide diffusion extracellular to periplasm | Sulfathiazole Glucuronide [extracellular space] <=> Sulfathiazole Glucuronide [periplasm] | several | - | - | -
SFTZ_GLCt2pp: Glucuronate transport in via proton symport Sulfathiazole Glucuronide, periplasmatic | H+ [periplasm] + Sulfathiazole Glucuronide [periplasm] => H+ [cytosol] + Sulfathiazole Glucuronide [cytosol] | several | - | - | -
SFTZtepp: beta-glucuronidase reaction product export Sulfathiazole, periplasmatic | Sulfathiazole [cytosol] => Sulfathiazole [periplasm] | several | - | - | -
SFTZtex: Sulfathiazole diffusion extracellular to periplasm | Sulfathiazole [extracellular space] <=> Sulfathiazole [periplasm] | several | - | - | -
SHEMEtex: Siroheme diffusion extracellular to periplasm | Siroheme [extracellular space] <=> Siroheme [periplasm] | several | - | - | -
SHEMEabcpp: Siroheme transport via ABC system, periplasmatic | ATP [cytosol] + H2O [cytosol] + Siroheme [periplasm] => ADP [cytosol] + H+ [cytosol] + phosphate [cytosol] + Siroheme [cytosol] | several | - | - | -
SIMVGLUCtex: simvastatin-acyl-glucuronide diffusion extracellular to periplasm | simvastatin-acyl-glucuronide [extracellular space] <=> simvastatin-acyl-glucuronide [periplasm] | several | - | - | -
SIMVGLUCt2pp: Glucuronate transport in via proton symport simvastatin-acyl-glucuronide, periplasmatic | H+ [periplasm] + simvastatin-acyl-glucuronide [periplasm] => H+ [cytosol] + simvastatin-acyl-glucuronide [cytosol] | several | - | - | -
SMAP_GLCtex: 2-Sulfamoylacetylphenol Glucuronide diffusion extracellular to periplasm | 2-Sulfamoylacetylphenol Glucuronide [extracellular space] <=> 2-Sulfamoylacetylphenol Glucuronide [periplasm] | several | - | - | -
SMAP_GLCt2pp: Glucuronate transport in via proton symport 2-Sulfamoylacetylphenol Glucuronide, periplasmatic | H+ [periplasm] + 2-Sulfamoylacetylphenol Glucuronide [periplasm] => H+ [cytosol] + 2-Sulfamoylacetylphenol Glucuronide [cytosol] | several | - | - | -
SMAPtepp: beta-glucuronidase reaction product export 2-Sulfamoylacetylphenol, periplasmatic | 2-Sulfamoylacetylphenol [cytosol] => 2-Sulfamoylacetylphenol [periplasm] | several | - | - | -
SMAPtex: 2-Sulfamoylacetylphenol diffusion extracellular to periplasm | 2-Sulfamoylacetylphenol [extracellular space] <=> 2-Sulfamoylacetylphenol [periplasm] | several | - | - | -
SMVACIDtepp: beta-glucuronidase reaction product export simvastatin dihydroxy acid form, periplasmatic | simvastatin dihydroxy acid form [cytosol] => simvastatin dihydroxy acid form [periplasm] | several | - | - | -
SMVACIDtex: simvastatin dihydroxy acid form diffusion extracellular to periplasm | simvastatin dihydroxy acid form [extracellular space] <=> simvastatin dihydroxy acid form [periplasm] | several | - | - | -
SN38Gtex: SN38 glucuronide diffusion extracellular to periplasm | SN38 glucuronide [extracellular space] <=> SN38 glucuronide [periplasm] | several | - | - | -
SN38Gt2pp: Glucuronate transport in via proton symport SN38 glucuronide, periplasmatic | H+ [periplasm] + SN38 glucuronide [periplasm] => H+ [cytosol] + SN38 glucuronide [cytosol] | several | - | - | -
SN38tepp: beta-glucuronidase reaction product export SN-38 (active metabolite of irinotecan), periplasmatic | SN-38 [cytosol] => SN-38 [periplasm] | several | - | - | -
SN38tex: SN-38 diffusion extracellular to periplasm | SN-38 [extracellular space] <=> SN-38 [periplasm] | several | - | - | -
SO4tex: sulfate diffusion extracellular to periplasm | sulfate [extracellular space] <=> sulfate [periplasm] | several | - | - | -
SO4t2pp: sulfate transport in via proton symport, periplasmatic | H+ [periplasm] + sulfate [periplasm] <=> H+ [cytosol] + sulfate [cytosol] | several | - | - | -
SULabcpp: sulfate transport via ABC system, periplasmatic | ATP [cytosol] + H2O [cytosol] + sulfate [periplasm] => ADP [cytosol] + H+ [cytosol] + phosphate [cytosol] + sulfate [cytosol] | several | 3.6.3.25 | - | -
SPMDtex: Spermidine diffusion extracellular to periplasm | Spermidine [extracellular space] <=> Spermidine [periplasm] | several | - | - | -
SPMDabcpp: spermidine transport via ABC system, periplasmatic | ATP [cytosol] + H2O [cytosol] + Spermidine [periplasm] => ADP [cytosol] + H+ [cytosol] + phosphate [cytosol] + Spermidine [cytosol] | several | 3.6.3.31 | - | -
SPZ_GLCtex: Sulfinpyrazone Glucuronide diffusion extracellular to periplasm | Sulfinpyrazone Glucuronide [extracellular space] <=> Sulfinpyrazone Glucuronide [periplasm] | several | - | - | -
SPZ_GLCt2pp: Glucuronate transport in via proton symport Sulfinpyrazone Glucuronide, periplasmatic | H+ [periplasm] + Sulfinpyrazone Glucuronide [periplasm] => H+ [cytosol] + Sulfinpyrazone Glucuronide [cytosol] | several | - | - | -
SPZ_SFN_GLCtex: Sulfinpyrazone Sulfone Glucuronide diffusion extracellular to periplasm | Sulfinpyrazone Sulfone Glucuronide [extracellular space] <=> Sulfinpyrazone Sulfone Glucuronide [periplasm] | several | - | - | -
SPZ_SFN_GLCt2pp: Glucuronate transport in via proton symport Sulfinpyrazone Sulfone Glucuronide, periplasmatic | H+ [periplasm] + Sulfinpyrazone Sulfone Glucuronide [periplasm] => H+ [cytosol] + Sulfinpyrazone Sulfone Glucuronide [cytosol] | several | - | - | -
SPZ_SFNtepp: beta-glucuronidase reaction product export Sulfinpyrazone Sulfone, periplasmatic | Sulfinpyrazone Sulfone [cytosol] => Sulfinpyrazone Sulfone [periplasm] | several | - | - | -
SPZ_SFNtex: Sulfinpyrazone Sulfone diffusion extracellular to periplasm | Sulfinpyrazone Sulfone [extracellular space] <=> Sulfinpyrazone Sulfone [periplasm] | several | - | - | -
SPZtepp: beta-glucuronidase reaction product export Sulfinpyrazone, periplasmatic | Sulfinpyrazone [cytosol] => Sulfinpyrazone [periplasm] | several | - | - | -
SPZtex: Sulfinpyrazone diffusion extracellular to periplasm | Sulfinpyrazone [extracellular space] <=> Sulfinpyrazone [periplasm] | several | - | - | -
STG_M3tex: Sitagliptin M3 (Ether Glucuronide Conjugate Of A Hydroxylated Derivative) diffusion extracellular to periplasm | Sitagliptin M3 (Ether Glucuronide Conjugate Of A Hydroxylated Derivative) [extracellular space] <=> Sitagliptin M3 (Ether Glucuronide Conjugate Of A Hydroxylated Derivative) [periplasm] | several | - | - | -
STG_M3t2pp: Glucuronate transport in via proton symport Sitagliptin M3 (Ether Glucuronide Conjugate Of A Hydroxylated Derivative), periplasm... <Preview truncated at 128 characters> | H+ [periplasm] + Sitagliptin M3 (Ether Glucuronide Conjugate Of A Hydroxylated Derivative) [periplasm] => H+ [cytosol] + Sitagliptin M3 (Ether Glucuronide Conjugate Of A Hydroxylated Derivative) [cytosol] | several | - | - | -
STG_M4tex: Sitagliptin M4 (N-Carbomyl Glucuronide Conjugate) diffusion extracellular to periplasm | Sitagliptin M4 (N-Carbomyl Glucuronide Conjugate) [extracellular space] <=> Sitagliptin M4 (N-Carbomyl Glucuronide Conjugate) [periplasm] | several | - | - | -
STG_M4t2pp: Glucuronate transport in via proton symport Sitagliptin M4 (N-Carbomyl Glucuronide Conjugate), periplasmatic | H+ [periplasm] + Sitagliptin M4 (N-Carbomyl Glucuronide Conjugate) [periplasm] => H+ [cytosol] + Sitagliptin M4 (N-Carbomyl Glucuronide Conjugate) [cytosol] | several | - | - | -
STGtepp: beta-glucuronidase reaction product export Sitagliptin, periplasmatic | Sitagliptin [cytosol] => Sitagliptin [periplasm] | several | - | - | -
STGtex: Sitagliptin diffusion extracellular to periplasm | Sitagliptin [extracellular space] <=> Sitagliptin [periplasm] | several | - | - | -
SUCRtex: Sucrose diffusion extracellular to periplasm | Sucrose [extracellular space] <=> Sucrose [periplasm] | several | - | - | -
SUCptspp: sucrose transport via PEP:Pyr PTS, periplasmatic | Phosphoenolpyruvate [cytosol] + Sucrose [periplasm] => Pyruvate [cytosol] + Sucrose 6-phosphate [cytosol] | several | - | - | -
SULFACtex: sulfoacetate diffusion extracellular to periplasm | sulfoacetate [extracellular space] <=> sulfoacetate [periplasm] | several | - | - | -
SULFACabcpp: sulfoacetate transport via ABC system, periplasmatic | ATP [cytosol] + H2O [cytosol] + sulfoacetate [periplasm] => ADP [cytosol] + H+ [cytosol] + phosphate [cytosol] + sulfoacetate [cytosol] | several | - | - | -
S_4OH_WARF_GLCtex: S-4-Hydroxywarfarin Glucuronate diffusion extracellular to periplasm | S-4-Hydroxywarfarin Glucuronate [extracellular space] <=> S-4-Hydroxywarfarin Glucuronate [periplasm] | several | - | - | -
S_4OH_WARF_GLCt2pp: Glucuronate transport in via proton symport S-4-Hydroxywarfarin Glucuronate, periplasmatic | S-4-Hydroxywarfarin Glucuronate [periplasm] + H+ [periplasm] => S-4-Hydroxywarfarin Glucuronate [cytosol] + H+ [cytosol] | several | - | - | -
S_4OH_WARFtepp: beta-glucuronidase reaction product export S-4-Hydroxywarfarin, periplasmatic | S-4-Hydroxywarfarin [cytosol] => S-4-Hydroxywarfarin [periplasm] | several | - | - | -
S_4OH_WARFtex: S-4-Hydroxywarfarin diffusion extracellular to periplasm | S-4-Hydroxywarfarin [extracellular space] <=> S-4-Hydroxywarfarin [periplasm] | several | - | - | -
S_6OH_WARF_GLCtex: S-6-Hydroxywarfarin Glucuronate diffusion extracellular to periplasm | S-6-Hydroxywarfarin Glucuronate [extracellular space] <=> S-6-Hydroxywarfarin Glucuronate [periplasm] | several | - | - | -
S_6OH_WARF_GLCt2pp: Glucuronate transport in via proton symport S-6-Hydroxywarfarin Glucuronate, periplasmatic | S-6-Hydroxywarfarin Glucuronate [periplasm] + H+ [periplasm] => S-6-Hydroxywarfarin Glucuronate [cytosol] + H+ [cytosol] | several | - | - | -
S_6OH_WARFtepp: beta-glucuronidase reaction product export S-6-Hydroxywarfarin, periplasmatic | S-6-Hydroxywarfarin [cytosol] => S-6-Hydroxywarfarin [periplasm] | several | - | - | -
S_6OH_WARFtex: S-6-Hydroxywarfarin diffusion extracellular to periplasm | S-6-Hydroxywarfarin [extracellular space] <=> S-6-Hydroxywarfarin [periplasm] | several | - | - | -
TAGURtex: D-Tagaturonate diffusion extracellular to periplasm | D-Tagaturonate [extracellular space] <=> D-Tagaturonate [periplasm] | several | - | - | -
TAGURabcpp: D-Tagaturonate transport via ABC system, periplasmatic | ATP [cytosol] + H2O [cytosol] + D-Tagaturonate [periplasm] => ADP [cytosol] + H+ [cytosol] + phosphate [cytosol] + D-Tagaturonate [cytosol] | several | - | - | -
TATtex: N-(2-Methyl-3-Chlorophenyl)-Anthranilic Acid diffusion extracellular to periplasm | N-(2-Methyl-3-Chlorophenyl)-Anthranilic Acid [extracellular space] <=> N-(2-Methyl-3-Chlorophenyl)-Anthranilic Acid [periplasm] | several | - | - | -
TATt2pp: Glucuronate transport in via proton symport N-(2-Methyl-3-Chlorophenyl)-Anthranilic Acid, periplasmatic | H+ [periplasm] + N-(2-Methyl-3-Chlorophenyl)-Anthranilic Acid [periplasm] => H+ [cytosol] + N-(2-Methyl-3-Chlorophenyl)-Anthranilic Acid [cytosol] | several | - | - | -
TAURtex: Taurine diffusion extracellular to periplasm | Taurine [extracellular space] <=> Taurine [periplasm] | several | - | - | -
TAURabcpp: taurine transport via ABC system, periplasmatic | ATP [cytosol] + H2O [cytosol] + Taurine [periplasm] => ADP [cytosol] + H+ [cytosol] + phosphate [cytosol] + Taurine [cytosol] | several | 3.6.3.36 | - | -
TGZ_GLCtex: Troglitazone Glucuronide diffusion extracellular to periplasm | Troglitazone Glucuronide [extracellular space] <=> Troglitazone Glucuronide [periplasm] | several | - | - | -
TGZ_GLCt2pp: Glucuronate transport in via proton symport Troglitazone Glucuronide, periplasmatic | H+ [periplasm] + Troglitazone Glucuronide [periplasm] => H+ [cytosol] + Troglitazone Glucuronide [cytosol] | several | - | - | -
TGZtepp: beta-glucuronidase reaction product export Troglitazone, periplasmatic | Troglitazone [cytosol] => Troglitazone [periplasm] | several | - | - | -
TGZtex: Troglitazone diffusion extracellular to periplasm | Troglitazone [extracellular space] <=> Troglitazone [periplasm] | several | - | - | -
THFtepp: Tetrahydrofolate secretion, periplasmatic | 5,6,7,8-Tetrahydrofolate [cytosol] => 5,6,7,8-Tetrahydrofolate [periplasm] | several | - | - | -
THFtex: 5,6,7,8-Tetrahydrofolate diffusion extracellular to periplasm | 5,6,7,8-Tetrahydrofolate [extracellular space] <=> 5,6,7,8-Tetrahydrofolate [periplasm] | several | - | - | -
THMtex: Thiamin diffusion extracellular to periplasm | Thiamin [extracellular space] <=> Thiamin [periplasm] | several | - | - | -
THMabcpp: thiamine transport via ABC system, periplasmatic | ATP [cytosol] + H2O [cytosol] + Thiamin [periplasm] => ADP [cytosol] + H+ [cytosol] + phosphate [cytosol] + Thiamin [cytosol] | several | - | - | -
THMtepp: Thiamine export via diffusion, periplasmatic | Thiamin [cytosol] => Thiamin [periplasm] | several | - | - | -
THR_Ltex: L-threonine diffusion extracellular to periplasm | L-threonine [extracellular space] <=> L-threonine [periplasm] | several | - | - | -
THRt2rpp: L-threonine reversible transport via proton symport, periplasmatic | H+ [periplasm] + L-threonine [periplasm] <=> H+ [cytosol] + L-threonine [cytosol] | several | - | - | -
THSACMPtepp: beta-glucuronidase reaction product export thiomethyl-sulphoxide-conjugate-acetaminophen, periplasmatic | thiomethyl-sulphoxide-conjugate-acetaminophen [cytosol] => thiomethyl-sulphoxide-conjugate-acetaminophen [periplasm] | several | - | - | -
THSACMPtex: thiomethyl-sulphoxide-conjugate-acetaminophen diffusion extracellular to periplasm | thiomethyl-sulphoxide-conjugate-acetaminophen [extracellular space] <=> thiomethyl-sulphoxide-conjugate-acetaminophen [periplasm] | several | - | - | -
THYMDtex: Thymidine diffusion extracellular to periplasm | Thymidine [extracellular space] <=> Thymidine [periplasm] | several | - | - | -
THMDt2rpp: Thymidine Transport in via Proton Symport Reversible, periplasmatic | H+ [periplasm] + Thymidine [periplasm] <=> H+ [cytosol] + Thymidine [cytosol] | several | - | - | -
THMDt4pp: Thymidine Transport in via Sodium Symport, periplasmatic | Sodium [periplasm] + Thymidine [periplasm] => Sodium [cytosol] + Thymidine [cytosol] | several | - | - | -
TLF_A_1Atepp: beta-glucuronidase reaction product export Tolfenamic Acid 1A, periplasmatic | Tolfenamic Acid 1A [cytosol] => Tolfenamic Acid 1A [periplasm] | several | - | - | -
TLF_A_1Atex: Tolfenamic Acid 1A diffusion extracellular to periplasm | Tolfenamic Acid 1A [extracellular space] <=> Tolfenamic Acid 1A [periplasm] | several | - | - | -
TLF_A_1Btepp: beta-glucuronidase reaction product export Tolfenamic Acid 1B, periplasmatic | Tolfenamic Acid 1B [cytosol] => Tolfenamic Acid 1B [periplasm] | several | - | - | -
TLF_A_1Btex: Tolfenamic Acid 1B diffusion extracellular to periplasm | Tolfenamic Acid 1B [extracellular space] <=> Tolfenamic Acid 1B [periplasm] | several | - | - | -
TLF_A_1Xtepp: beta-glucuronidase reaction product export Tolfenamic Acid 1X, periplasmatic | Tolfenamic Acid 1X [cytosol] => Tolfenamic Acid 1X [periplasm] | several | - | - | -
TLF_A_1Xtex: Tolfenamic Acid 1X diffusion extracellular to periplasm | Tolfenamic Acid 1X [extracellular space] <=> Tolfenamic Acid 1X [periplasm] | several | - | - | -
TLF_A_2Atepp: beta-glucuronidase reaction product export Tolfenamic Acid 2A, periplasmatic | Tolfenamic Acid 2A [cytosol] => Tolfenamic Acid 2A [periplasm] | several | - | - | -
TLF_A_2Atex: Tolfenamic Acid 2A diffusion extracellular to periplasm | Tolfenamic Acid 2A [extracellular space] <=> Tolfenamic Acid 2A [periplasm] | several | - | - | -
TLF_A_2tepp: beta-glucuronidase reaction product export Tolfenamic Acid 2, periplasmatic | Tolfenamic Acid 2 [cytosol] => Tolfenamic Acid 2 [periplasm] | several | - | - | -
TLF_A_2tex: Tolfenamic Acid 2 diffusion extracellular to periplasm | Tolfenamic Acid 2 [extracellular space] <=> Tolfenamic Acid 2 [periplasm] | several | - | - | -
TLF_A_3tepp: beta-glucuronidase reaction product export Tolfenamic Acid 3, periplasmatic | Tolfenamic Acid 3 [cytosol] => Tolfenamic Acid 3 [periplasm] | several | - | - | -
TLF_A_3tex: Tolfenamic Acid 3 diffusion extracellular to periplasm | Tolfenamic Acid 3 [extracellular space] <=> Tolfenamic Acid 3 [periplasm] | several | - | - | -
TLF_A_4tepp: beta-glucuronidase reaction product export Tolfenamic Acid 4, periplasmatic | Tolfenamic Acid 4 [cytosol] => Tolfenamic Acid 4 [periplasm] | several | - | - | -
TLF_A_4tex: Tolfenamic Acid 4 diffusion extracellular to periplasm | Tolfenamic Acid 4 [extracellular space] <=> Tolfenamic Acid 4 [periplasm] | several | - | - | -
TLF_A_M1tex: N-(2-Hydroxymethyl-3-Chlorophenyl)-Anthranilic Acid  diffusion extracellular to periplasm | N-(2-Hydroxymethyl-3-Chlorophenyl)-Anthranilic Acid [extracellular space] <=> N-(2-Hydroxymethyl-3-Chlorophenyl)-Anthranilic Acid [periplasm] | several | - | - | -
TLF_A_M1t2pp: Glucuronate transport in via proton symport N-(2-Hydroxymethyl-3-Chlorophenyl)-Anthranilic Acid, periplasmatic | H+ [periplasm] + N-(2-Hydroxymethyl-3-Chlorophenyl)-Anthranilic Acid [periplasm] => H+ [cytosol] + N-(2-Hydroxymethyl-3-Chlorophenyl)-Anthranilic Acid [cytosol] | several | - | - | -
TLF_A_M2tex: N-(2-Hydroxymethyl-3-Chloro-4-Hydroxyphenyl)-Anthranilic Acid  diffusion extracellular to periplasm | N-(2-Hydroxymethyl-3-Chloro-4-Hydroxyphenyl)-Anthranilic Acid [extracellular space] <=> N-(2-Hydroxymethyl-3-Chloro-4-Hydroxyphenyl)-Anthranilic Acid [periplasm] | several | - | - | -
TLF_A_M2t2pp: Glucuronate transport in via proton symport N-(2-Hydroxymethyl-3-Chloro-4-Hydroxyphenyl)-Anthranilic Acid, periplasmatic | H+ [periplasm] + N-(2-Hydroxymethyl-3-Chloro-4-Hydroxyphenyl)-Anthranilic Acid [periplasm] => H+ [cytosol] + N-(2-Hydroxymethyl-3-Chloro-4-Hydroxyphenyl)-Anthranilic Acid [cytosol] | several | - | - | -
TLF_A_M3tex: N-(2-Formyl-3-Chlorophenyl) Anthranilic Acid  diffusion extracellular to periplasm | N-(2-Formyl-3-Chlorophenyl) Anthranilic Acid [extracellular space] <=> N-(2-Formyl-3-Chlorophenyl) Anthranilic Acid [periplasm] | several | - | - | -
TLF_A_M3t2pp: Glucuronate transport in via proton symport N-(2-Formyl-3-Chlorophenyl) Anthranilic Acid, periplasmatic | H+ [periplasm] + N-(2-Formyl-3-Chlorophenyl) Anthranilic Acid [periplasm] => H+ [cytosol] + N-(2-Formyl-3-Chlorophenyl) Anthranilic Acid [cytosol] | several | - | - | -
TLF_A_M4Atex: Tolfenamic Acid M4A diffusion extracellular to periplasm | Tolfenamic Acid M4A [extracellular space] <=> Tolfenamic Acid M4A [periplasm] | several | - | - | -
TLF_A_M4At2pp: Glucuronate transport in via proton symport Tolfenamic Acid M4A, periplasmatic | H+ [periplasm] + Tolfenamic Acid M4A [periplasm] => H+ [cytosol] + Tolfenamic Acid M4A [cytosol] | several | - | - | -
TLF_A_M4tex: N-(2-Methyl-3- Chloro-4-Hydroxyphenyl)-Anthranilic Acid  diffusion extracellular to periplasm | N-(2-Methyl-3- Chloro-4-Hydroxyphenyl)-Anthranilic Acid [extracellular space] <=> N-(2-Methyl-3- Chloro-4-Hydroxyphenyl)-Anthranilic Acid [periplasm] | several | - | - | -
TLF_A_M4t2pp: Glucuronate transport in via proton symport N-(2-Methyl-3- Chloro-4-Hydroxyphenyl)-Anthranilic Acid, periplasmatic | H+ [periplasm] + N-(2-Methyl-3- Chloro-4-Hydroxyphenyl)-Anthranilic Acid [periplasm] => H+ [cytosol] + N-(2-Methyl-3- Chloro-4-Hydroxyphenyl)-Anthranilic Acid [cytosol] | several | - | - | -
TLF_A_M5Atex: Tolfenamic Acid M5A diffusion extracellular to periplasm | Tolfenamic Acid M5A [extracellular space] <=> Tolfenamic Acid M5A [periplasm] | several | - | - | -
TLF_A_M5At2pp: Glucuronate transport in via proton symport Tolfenamic Acid M5A, periplasmatic | H+ [periplasm] + Tolfenamic Acid M5A [periplasm] => H+ [cytosol] + Tolfenamic Acid M5A [cytosol] | several | - | - | -
TLF_A_M5Btex: Tolfenamic Acid M5B diffusion extracellular to periplasm | Tolfenamic Acid M5B [extracellular space] <=> Tolfenamic Acid M5B [periplasm] | several | - | - | -
TLF_A_M5Bt2pp: Glucuronate transport in via proton symport Tolfenamic Acid M5B, periplasmatic | H+ [periplasm] + Tolfenamic Acid M5B [periplasm] => H+ [cytosol] + Tolfenamic Acid M5B [cytosol] | several | - | - | -
TLF_A_M5tex: N-(2-Methyl-3-Chloro-5-Hydroxyphenyl)-Anthranilic Acid  diffusion extracellular to periplasm | N-(2-Methyl-3-Chloro-5-Hydroxyphenyl)-Anthranilic Acid [extracellular space] <=> N-(2-Methyl-3-Chloro-5-Hydroxyphenyl)-Anthranilic Acid [periplasm] | several | - | - | -
TLF_A_M5t2pp: Glucuronate transport in via proton symport N-(2-Methyl-3-Chloro-5-Hydroxyphenyl)-Anthranilic Acid, periplasmatic | H+ [periplasm] + N-(2-Methyl-3-Chloro-5-Hydroxyphenyl)-Anthranilic Acid [periplasm] => H+ [cytosol] + N-(2-Methyl-3-Chloro-5-Hydroxyphenyl)-Anthranilic Acid [cytosol] | several | - | - | -
TLF_A_M5tepp: beta-glucuronidase reaction product export N-(2-Methyl-3-Chloro-5-Hydroxyphenyl)-Anthranilic Acid, periplasmatic | N-(2-Methyl-3-Chloro-5-Hydroxyphenyl)-Anthranilic Acid [cytosol] => N-(2-Methyl-3-Chloro-5-Hydroxyphenyl)-Anthranilic Acid [periplasm] | several | - | - | -
TLF_A_M6tex: N-(2-Carboxy-3-Chlorophenyl)-Anthranilic Acid  diffusion extracellular to periplasm | N-(2-Carboxy-3-Chlorophenyl)-Anthranilic Acid [extracellular space] <=> N-(2-Carboxy-3-Chlorophenyl)-Anthranilic Acid [periplasm] | several | - | - | -
TLF_A_M6t2pp: Glucuronate transport in via proton symport N-(2-Carboxy-3-Chlorophenyl)-Anthranilic Acid, periplasmatic | H+ [periplasm] + N-(2-Carboxy-3-Chlorophenyl)-Anthranilic Acid [periplasm] => H+ [cytosol] + N-(2-Carboxy-3-Chlorophenyl)-Anthranilic Acid [cytosol] | several | - | - | -
TLF_A_M9tex: N-(2-Methyl-3-Chloro-4-Metoxyphenyl)-Anthranilic Acid  diffusion extracellular to periplasm | N-(2-Methyl-3-Chloro-4-Metoxyphenyl)-Anthranilic Acid [extracellular space] <=> N-(2-Methyl-3-Chloro-4-Metoxyphenyl)-Anthranilic Acid [periplasm] | several | - | - | -
TLF_A_M9t2pp: Glucuronate transport in via proton symport N-(2-Methyl-3-Chloro-4-Metoxyphenyl)-Anthranilic Acid, periplasmatic | H+ [periplasm] + N-(2-Methyl-3-Chloro-4-Metoxyphenyl)-Anthranilic Acid [periplasm] => H+ [cytosol] + N-(2-Methyl-3-Chloro-4-Metoxyphenyl)-Anthranilic Acid [cytosol] | several | - | - | -
TLF_Atepp: beta-glucuronidase reaction product export Tolfenamic Acid, periplasmatic | Tolfenamic Acid [cytosol] => Tolfenamic Acid [periplasm] | several | - | - | -
TLF_Atex: Tolfenamic Acid diffusion extracellular to periplasm | Tolfenamic Acid [extracellular space] <=> Tolfenamic Acid [periplasm] | several | - | - | -
TLMS_GLCtex: Telmisartan Glucuronide diffusion extracellular to periplasm | Telmisartan Glucuronide [extracellular space] <=> Telmisartan Glucuronide [periplasm] | several | - | - | -
TLMS_GLCt2pp: Glucuronate transport in via proton symport Telmisartan Glucuronide, periplasmatic | H+ [periplasm] + Telmisartan Glucuronide [periplasm] => H+ [cytosol] + Telmisartan Glucuronide [cytosol] | several | - | - | -
TLMStepp: beta-glucuronidase reaction product export Telmisartan, periplasmatic | Telmisartan [cytosol] => Telmisartan [periplasm] | several | - | - | -
TLMStex: Telmisartan diffusion extracellular to periplasm | Telmisartan [extracellular space] <=> Telmisartan [periplasm] | several | - | - | -
TMACMPtepp: beta-glucuronidase reaction product export thiomethyl-conjugate-acetaminophen, periplasmatic | thiomethyl-conjugate-acetaminophen [cytosol] => thiomethyl-conjugate-acetaminophen [periplasm] | several | - | - | -
TMACMPtex: thiomethyl-conjugate-acetaminophen diffusion extracellular to periplasm | thiomethyl-conjugate-acetaminophen [extracellular space] <=> thiomethyl-conjugate-acetaminophen [periplasm] | several | - | - | -
TMAOtex: Trimethylamine N-oxide diffusion extracellular to periplasm | Trimethylamine N-oxide [extracellular space] <=> Trimethylamine N-oxide [periplasm] | several | - | - | -
TMAtex: trimethylamine diffusion extracellular to periplasm | trimethylamine [extracellular space] <=> trimethylamine [periplasm] | several | - | - | -
TOLCP_AC_GLCtex: Tolcapone N-Acetyl Amino Glucuronide diffusion extracellular to periplasm | Tolcapone N-Acetyl Amino Glucuronide [extracellular space] <=> Tolcapone N-Acetyl Amino Glucuronide [periplasm] | several | - | - | -
TOLCP_AC_GLCt2pp: Glucuronate transport in via proton symport Tolcapone N-Acetyl Amino Glucuronide, periplasmatic | H+ [periplasm] + Tolcapone N-Acetyl Amino Glucuronide [periplasm] => H+ [cytosol] + Tolcapone N-Acetyl Amino Glucuronide [cytosol] | several | - | - | -
TOLCP_ACtepp: beta-glucuronidase reaction product export Tolcapone N-Acetyl Amino Metabolite, periplasmatic | Tolcapone N-Acetyl Amino Metabolite [cytosol] => Tolcapone N-Acetyl Amino Metabolite [periplasm] | several | - | - | -
TOLCP_ACtex: Tolcapone N-Acetyl Amino Metabolite diffusion extracellular to periplasm | Tolcapone N-Acetyl Amino Metabolite [extracellular space] <=> Tolcapone N-Acetyl Amino Metabolite [periplasm] | several | - | - | -
TOLCP_AM_GLCtex: Tolcapone Amine Glucuronide diffusion extracellular to periplasm | Tolcapone Amine Glucuronide [extracellular space] <=> Tolcapone Amine Glucuronide [periplasm] | several | - | - | -
TOLCP_AM_GLCt2pp: Glucuronate transport in via proton symport Tolcapone Amine Glucuronide, periplasmatic | H+ [periplasm] + Tolcapone Amine Glucuronide [periplasm] => H+ [cytosol] + Tolcapone Amine Glucuronide [cytosol] | several | - | - | -
TOLCP_AMtepp: beta-glucuronidase reaction product export Tolcapone Amine Derivative, periplasmatic | Tolcapone Amine Derivative [cytosol] => Tolcapone Amine Derivative [periplasm] | several | - | - | -
TOLCP_AMtex: Tolcapone Amine Derivative diffusion extracellular to periplasm | Tolcapone Amine Derivative [extracellular space] <=> Tolcapone Amine Derivative [periplasm] | several | - | - | -
TOLCP_GLCtex: Tolcapone 3-Beta-D-Glucuronide diffusion extracellular to periplasm | Tolcapone 3-Beta-D-Glucuronide [extracellular space] <=> Tolcapone 3-Beta-D-Glucuronide [periplasm] | several | - | - | -
TOLCP_GLCt2pp: Glucuronate transport in via proton symport Tolcapone 3-Beta-D-Glucuronide, periplasmatic | H+ [periplasm] + Tolcapone 3-Beta-D-Glucuronide [periplasm] => H+ [cytosol] + Tolcapone 3-Beta-D-Glucuronide [cytosol] | several | - | - | -
TOLCPtepp: beta-glucuronidase reaction product export Tolcapone?Ñ?è, periplasmatic | Tolcapone [cytosol] => Tolcapone [periplasm] | several | - | - | -
TOLCPtex: Tolcapone?Ñ?è diffusion extracellular to periplasm | Tolcapone [extracellular space] <=> Tolcapone [periplasm] | several | - | - | -
TPNOHtepp: beta-glucuronidase reaction product export Tempol Hydroxylamine, periplasmatic | Tempol Hydroxylamine [cytosol] => Tempol Hydroxylamine [periplasm] | several | - | - | -
TPNOHtex: Tempol Hydroxylamine diffusion extracellular to periplasm | Tempol Hydroxylamine [extracellular space] <=> Tempol Hydroxylamine [periplasm] | several | - | - | -
TPNO_1GLC_4Gtex: Tempol 1-O-Glucuronide And 4-O-Glucoside diffusion extracellular to periplasm | Tempol 1-O-Glucuronide And 4-O-Glucoside [extracellular space] <=> Tempol 1-O-Glucuronide And 4-O-Glucoside [periplasm] | several | - | - | -
TPNO_1GLC_4Gt2pp: Glucuronate transport in via proton symport Tempol 1-O-Glucuronide And 4-O-Glucoside, periplasmatic | H+ [periplasm] + Tempol 1-O-Glucuronide And 4-O-Glucoside [periplasm] => H+ [cytosol] + Tempol 1-O-Glucuronide And 4-O-Glucoside [cytosol] | several | - | - | -
TPNO_4GLCtex: Tempol 4-O-Glucuronide diffusion extracellular to periplasm | Tempol 4-O-Glucuronide [extracellular space] <=> Tempol 4-O-Glucuronide [periplasm] | several | - | - | -
TPNO_4GLCt2pp: Glucuronate transport in via proton symport Tempol 4-O-Glucuronide, periplasmatic | H+ [periplasm] + Tempol 4-O-Glucuronide [periplasm] => H+ [cytosol] + Tempol 4-O-Glucuronide [cytosol] | several | - | - | -
TPNO_4Gtepp: beta-glucuronidase reaction product export Tempol 4-O-Glucoside, periplasmatic | Tempol 4-O-Glucoside [cytosol] => Tempol 4-O-Glucoside [periplasm] | several | - | - | -
TPNO_4Gtex: Tempol 4-O-Glucoside diffusion extracellular to periplasm | Tempol 4-O-Glucoside [extracellular space] <=> Tempol 4-O-Glucoside [periplasm] | several | - | - | -
TREtex: Trehalose diffusion extracellular to periplasm | Trehalose [extracellular space] <=> Trehalose [periplasm] | several | - | - | -
TREptspp: trehalose transport via PEP:Pyr PTS, periplasmatic | Phosphoenolpyruvate [cytosol] + Trehalose [periplasm] => Pyruvate [cytosol] + alpha,alpha-Trehalose 6-phosphate [cytosol] | several | 2.7.1.69 | - | -
TRP_Ltex: L-tryptophan diffusion extracellular to periplasm | L-tryptophan [extracellular space] <=> L-tryptophan [periplasm] | several | - | - | -
TRPt2rpp: L-tryptophan reversible transport via proton symport, periplasmatic | H+ [periplasm] + L-tryptophan [periplasm] <=> H+ [cytosol] + L-tryptophan [cytosol] | several | - | - | -
TSACMGLUCtex: thiomethyl-sulphoxide-acetaminophen-glucuronide diffusion extracellular to periplasm | thiomethyl-sulphoxide-acetaminophen-glucuronide [extracellular space] <=> thiomethyl-sulphoxide-acetaminophen-glucuronide [periplasm] | several | - | - | -
TSACMGLUCt2pp: Glucuronate transport in via proton symport thiomethyl-sulphoxide-acetaminophen-glucuronide, periplasmatic | H+ [periplasm] + thiomethyl-sulphoxide-acetaminophen-glucuronide [periplasm] => H+ [cytosol] + thiomethyl-sulphoxide-acetaminophen-glucuronide [cytosol] | several | - | - | -
TSULtex: thiosulfate(2-) diffusion extracellular to periplasm | thiosulfate(2-) [extracellular space] <=> thiosulfate(2-) [periplasm] | several | - | - | -
TSULabcpp: thiosulfate transport via ABC system, periplasmatic | ATP [cytosol] + H2O [cytosol] + thiosulfate(2-) [periplasm] => ADP [cytosol] + H+ [cytosol] + phosphate [cytosol] + thiosulfate(2-) [cytosol] | several | 3.6.3.25 | - | -
TTDCAtex: tetradecanoate (n-C14:0) diffusion extracellular to periplasm | tetradecanoate (n-C14:0) [extracellular space] <=> tetradecanoate (n-C14:0) [periplasm] | several | - | - | -
TTDCAt2pp: Tetradecanoate transport via proton symport, periplasmatic | H+ [periplasm] + tetradecanoate (n-C14:0) [periplasm] => H+ [cytosol] + tetradecanoate (n-C14:0) [cytosol] | several | - | - | -
TYR_Ltex: L-tyrosine diffusion extracellular to periplasm | L-tyrosine [extracellular space] <=> L-tyrosine [periplasm] | several | - | - | -
TYRt2rpp: L-tyrosine reversible transport via proton symport, periplasmatic | H+ [periplasm] + L-tyrosine [periplasm] <=> H+ [cytosol] + L-tyrosine [cytosol] | several | - | - | -
URAtex: uracil diffusion extracellular to periplasm | uracil [extracellular space] <=> uracil [periplasm] | several | - | - | -
URAt2pp: uracil transport in via proton symport, periplasmatic | H+ [periplasm] + uracil [periplasm] => H+ [cytosol] + uracil [cytosol] | several | - | - | -
URItex: Uridine diffusion extracellular to periplasm | Uridine [extracellular space] <=> Uridine [periplasm] | several | - | - | -
URIt2rpp: Uridine Transport in via Proton Symport Reversible, periplasmatic | H+ [periplasm] + Uridine [periplasm] <=> H+ [cytosol] + Uridine [cytosol] | several | - | - | -
URIt4pp: Uridine Transport in via Sodium Symport, periplasmatic | Sodium [periplasm] + Uridine [periplasm] => Sodium [cytosol] + Uridine [cytosol] | several | - | - | -
VAL_Ltex: L-valine diffusion extracellular to periplasm | L-valine [extracellular space] <=> L-valine [periplasm] | several | - | - | -
VALabcpp: L-valine transport via ABC system, periplasmatic | ATP [cytosol] + H2O [cytosol] + L-valine [periplasm] => ADP [cytosol] + H+ [cytosol] + phosphate [cytosol] + L-valine [cytosol] | several | - | - | -
VALt2rpp: L-valine reversible transport via proton symport, periplasmatic | H+ [periplasm] + L-valine [periplasm] <=> H+ [cytosol] + L-valine [cytosol] | several | - | - | -
XANtex: Xanthine diffusion extracellular to periplasm | Xanthine [extracellular space] <=> Xanthine [periplasm] | several | - | - | -
XANt2pp: xanthine transport in via proton symport, periplasmatic | H+ [periplasm] + Xanthine [periplasm] => H+ [cytosol] + Xanthine [cytosol] | several | - | - | -
XYL_Dtex: aldehydo-D-xylose diffusion extracellular to periplasm | aldehydo-D-xylose [extracellular space] <=> aldehydo-D-xylose [periplasm] | several | - | - | -
XYLabcpp: D-xylose transport via ABC system, periplasmatic | ATP [cytosol] + H2O [cytosol] + aldehydo-D-xylose [periplasm] => ADP [cytosol] + H+ [cytosol] + phosphate [cytosol] + aldehydo-D-xylose [cytosol] | several | - | - | -
XYLtpp: D-Xylose Reversible Transport, periplasmatic | aldehydo-D-xylose [periplasm] <=> aldehydo-D-xylose [cytosol] | several | - | - | -
ZN2tex: Zinc diffusion extracellular to periplasm | Zinc [extracellular space] <=> Zinc [periplasm] | several | - | - | -
ZNabcpp: zinc transport via ABC system, periplasmatic | ATP [cytosol] + H2O [cytosol] + Zinc [periplasm] => ADP [cytosol] + H+ [cytosol] + phosphate [cytosol] + Zinc [cytosol] | several | 3.6.3.5 | - | -